Cardiolipin Biosynthesis CL(i-12:0/i-20:0/i-21:0/a-25:0) (SMP0053922, PW054830)

Organism: Homo sapiens
Category: Disease

Description:
Cardiolipin (CL) is an important component of the inner mitochondrial membrane where it constitutes about 20% of the total lipid composition. It is essential for the optimal function of numerous enzymes that are involved in mitochondrial energy metabolism. (Wikipedia) Cardiolipin biosynthesis occurs mainly in the mitochondria, but there also exists an alternative synthesis route for CDP-diacylglycerol that takes place in the endoplasmic reticulum. This second route may supplement this pathway. All membrane-localized enzymes are coloured dark green in the image. First, dihydroxyacetone phosphate (or glycerone phosphate) from glycolysis is used by the cytosolic enzyme glycerol-3-phosphate dehydrogenase [NAD(+)] to synthesize sn-glycerol 3-phosphate. Second, the mitochondrial outer membrane enzyme glycerol-3-phosphate acyltransferase esterifies an acyl-group to the sn-1 position of sn-glycerol 3-phosphate to form 1-acyl-sn-glycerol 3-phosphate (lysophosphatidic acid or LPA). Third, the enzyme 1-acyl-sn-glycerol-3-phosphate acyltransferase converts LPA into phosphatidic acid (PA or 1,2-diacyl-sn-glycerol 3-phosphate) by esterifying an acyl-group to the sn-2 position of the glycerol backbone. PA is then transferred to the inner mitochondrial membrane to continue cardiolipin synthesis. Fourth, magnesium-dependent phosphatidate cytidylyltransferase catalyzes the conversion of PA into CDP-diacylglycerol. Fifth, CDP-diacylglycerol--glycerol-3-phosphate 3-phosphatidyltransferase synthesizes phosphatidylglycerophosphate (PGP). Sixth, phosphatidylglycerophosphatase and protein-tyrosine phosphatase dephosphorylates PGP to form phosphatidylglycerol (PG). Last, cardiolipin synthase catalyzes the synthesis of cardiolipin by transferring a phosphatidyl group from a second CDP-diacylglycerol to PG. It requires a divalent metal cation cofactor. Newly synthesized cardiolipins undergo remodeling, a process carried out by the enzyme tafazzin. A mutated tafazzin gene disrupts this post-synthetic remodeling and causes Barth syndrome (BTHS), an X-linked human disease (PMID: 16973164). BTHS patients seem to lack acyl specificity and consequently, many potential cardiolipin species can exist (PMID: 16226238).

Proteins:
Phosphatidate cytidylyltransferase 2 (CDS2, O95674); Cardiolipin synthase (CRLS1, Q9UJA2); CDP-diacylglycerol--glycerol-3-phosphate 3-phosphatidyltransferase, mitochondrial (PGS1, Q32NB8); Glycerol-3-phosphate acyltransferase 1, mitochondrial (GPAM, Q9HCL2); Glycerol-3-phosphate dehydrogenase [NAD(+)], cytoplasmic (GPD1, P21695); Phosphatidylglycerophosphatase and protein-tyrosine phosphatase 1 (PTPMT1, Q8WUK0); 1-acyl-sn-glycerol-3-phosphate acyltransferase epsilon (AGPAT5, Q9NUQ2)

Metabolites:
CDP-DG(i-12:0/i-20:0); CDP-DG(i-21:0/a-25:0); CL(i-12:0/i-20:0/i-21:0/a-25:0); Coenzyme A; Cytidine monophosphate; Cytidine triphosphate; Dihydroxyacetone phosphate; Glycerol 3-phosphate; Hydrogen Ion; Isododecanoyl-CoA; Isoeicosanoyl-CoA; LPA(i-12:0/0:0); NAD; NADH; PA(i-12:0/i-20:0); PG(i-12:0/i-20:0); PGP(i-12:0/i-20:0); Phosphate; Pyrophosphate; Water

Steps:
1. NADH + Dihydroxyacetone phosphate + Hydrogen Ion => NAD + Glycerol 3-phosphate; catalysed by Glycerol-3-phosphate dehydrogenase [NAD(+)], cytoplasmic (GPD1)
2. Isododecanoyl-CoA + Glycerol 3-phosphate => Coenzyme A + LPA(i-12:0/0:0); catalysed by Glycerol-3-phosphate acyltransferase 1, mitochondrial (GPAM)
3. LPA(i-12:0/0:0) + Isoeicosanoyl-CoA => Coenzyme A + PA(i-12:0/i-20:0); catalysed by 1-acyl-sn-glycerol-3-phosphate acyltransferase epsilon (AGPAT5)
4. Cytidine triphosphate + PA(i-12:0/i-20:0) => CDP-DG(i-12:0/i-20:0) + Pyrophosphate; catalysed by Phosphatidate cytidylyltransferase 2 (CDS2); EC 2.7.7.41
5. CDP-DG(i-12:0/i-20:0) + Glycerol 3-phosphate => Cytidine monophosphate + PGP(i-12:0/i-20:0); catalysed by CDP-diacylglycerol--glycerol-3-phosphate 3-phosphatidyltransferase, mitochondrial (PGS1); EC 2.7.8.5
6. Water + PGP(i-12:0/i-20:0) => Phosphate + PG(i-12:0/i-20:0); catalysed by Phosphatidylglycerophosphatase and protein-tyrosine phosphatase 1 (PTPMT1)
7. CDP-DG(i-21:0/a-25:0) + PG(i-12:0/i-20:0) => Cytidine monophosphate + CL(i-12:0/i-20:0/i-21:0/a-25:0); catalysed by Cardiolipin synthase (CRLS1)

Linked pathways:
Glycolysis via Dihydroxyacetone phosphate

References:
PMID 16678169, PMID 21173190, PMID 22409430, PMID 18238778, PMID 16460752, PMID 24549054, PMID 7772607, PMID 14702039, PMID 17974005